Cardiolipin Biosynthesis CL(10:0/11:0/i-17:0/22:0) (SMP0176361, PW178053)

Organism: Homo sapiens
Category: Metabolic

Description
Cardiolipin (CL) is an important component of the inner mitochondrial membrane where it constitutes about 20% of the total lipid composition. It is essential for the optimal function of numerous enzymes that are involved in mitochondrial energy metabolism (Wikipedia). Cardiolipin biosynthesis occurs mainly in the mitochondria, but there also exists an alternative synthesis route for CDP-diacylglycerol that takes place in the endoplasmic reticulum. This second route may supplement this pathway. All membrane-localized enzymes are coloured dark green in the image. First, dihydroxyacetone phosphate (or glycerone phosphate) from glycolysis is used by the cytosolic enzyme glycerol-3-phosphate dehydrogenase [NAD(+)] to synthesize sn-glycerol 3-phosphate. Second, the mitochondrial outer membrane enzyme glycerol-3-phosphate acyltransferase esterifies an acyl-group to the sn-1 position of sn-glycerol 3-phosphate to form 1-acyl-sn-glycerol 3-phosphate (lysophosphatidic acid or LPA). Third, the enzyme 1-acyl-sn-glycerol-3-phosphate acyltransferase converts LPA into phosphatidic acid (PA or 1,2-diacyl-sn-glycerol 3-phosphate) by esterifying an acyl-group to the sn-2 position of the glycerol backbone. PA is then transferred to the inner mitochondrial membrane to continue cardiolipin synthesis. Fourth, magnesium-dependent phosphatidate cytidylyltransferase catalyzes the conversion of PA into CDP-diacylglycerol. Fifth, CDP-diacylglycerol--glycerol-3-phosphate 3-phosphatidyltransferase synthesizes phosphatidylglycerophosphate (PGP). Sixth, phosphatidylglycerophosphatase and protein-tyrosine phosphatase dephosphorylates PGP to form phosphatidylglycerol (PG). Last, cardiolipin synthase catalyzes the synthesis of cardiolipin by transferring a phosphatidyl group from a second CDP-diacylglycerol to PG. It requires a divalent metal cation cofactor.

References
PMID 16678169, PMID 21173190, PMID 22409430, PMID 16460752, PMID 24549054, PMID 7772607, PMID 14702039, PMID 17974005